One subsystem of EMBL GEMs Microbacterium gubbeenense DSM 15944, a genome-scale metabolic model of Microbacterium gubbeenense DSM 15944: 5 reactions and 2 genes.
The model file names no subsystems; reactions are grouped by the subsystem or pathway that their identifiers have in BiGG, VMH, KEGG or MetaCyc, so a group may be only a fragment of its pathway.

1. DCPDPS
   Farnesyl diphosphate + 7 Isopentenyl diphosphate → 7 Diphosphate + (E,E,E,E,E,E,E,Z,Z) Decaprenyl diphosphate  (cytosol)

2. UDPDPS2
   Isopentenyl diphosphate + (E,E,E,E,E,E,E,Z,Z) Decaprenyl diphosphate → Diphosphate + Undecaprenyl diphosphate  (cytosol)
   Genes: G510_RS0107365

3. Decaprenyl synthase, EC 2.5.1.91
   Farnesyl diphosphate + 7 Isopentenyl diphosphate → 7 Diphosphate + All trans Decaprenyl diphosphate  (cytosol)

4. Undecaprenyl-diphosphate synthase
   Isopentenyl diphosphate + All trans Decaprenyl diphosphate → Diphosphate + Undecaprenyl diphosphate  (cytosol)
   Genes: G510_RS0107365

5. 2C-methyl-D-erythritol 2,4 cyclodiphosphate dehydratase
   2-C-methyl-D-erythritol 2,4-cyclodiphosphate + H+ → 1-hydroxy-2-methyl-2-(E)-butenyl 4-diphosphate + H2O  (cytosol)
   Genes: WP_029152524.1

Subsystem: Polyprenyl Metabolism